One subsystem of Path2Models BMID000000141230, a genome-scale metabolic model of Spirosoma linguale (strain ATCC 33905 / DSM 74 / LMG 10896): 20 reactions and 33 genes.
The model assigns no subsystems; reactions are grouped by the KEGG pathway of their KEGG reaction, so a group may be only a fragment of its pathway. Arrows are two-way because the pipeline did not curate directions.

- H(+) + 2 pyruvate <=> CO(2) + 2-acetyllactate in the intracellular. pyruvate:pyruvate acetaldehydetransferase (decarboxylating) (EC 2.2.1.6, 4.1.3.18), encoded by Slin_5913 or Slin_5914 or MetaCyc_GHKB_5967_MONOMER or MetaCyc_GHKB_5968_MONOMER.
- H(+) + 2-acetyllactate + NADPH <=> NADP(+) + 2,3-dihydroxy-3-methylbutanoate in the intracellular. 2,3-Dihydroxy-3-methylbutanoate:NADP+ oxidoreductase (isomerizing) (EC 1.1.1.86), encoded by Slin_5912 or MetaCyc_GHKB_5966_MONOMER.
- 2,3-dihydroxy-3-methylbutanoate <=> H2O + 3-methyl-2-oxobutanoate in the intracellular. 2,3-Dihydroxy-3-methylbutanoate hydro-lyase (EC 4.2.1.9), encoded by Slin_1829 or Slin_5915 or MetaCyc_GHKB_1838_MONOMER or MetaCyc_GHKB_5969_MONOMER.
- 3-methyl-2-oxobutanoate + L-glutamate <=> L-valine zwitterion + 2-oxoglutarate in the intracellular. L-Valine:2-oxoglutarate aminotransferase (EC 2.6.1.42, 2.6.1.6), encoded by Slin_1098 or Slin_5563 or Slin_1914 or MetaCyc_GHKB_1100_MONOMER.
- (6R)-5,10-methylenetetrahydrofolate + H2O + 3-methyl-2-oxobutanoate <=> (6S)-5,6,7,8-tetrahydrofolate + 2-dehydropantoate in the intracellular. 5,10-Methylenetetrahydrofolate:3-methyl-2-oxobutanoate hydroxymethyltransferase (EC 2.1.2.11), encoded by Slin_4399 or MetaCyc_GHKB_4431_MONOMER.
- H(+) + NADPH + 2-dehydropantoate <=> NADP(+) + (R)-pantoate in the intracellular. (R)-Pantoate:NADP+ 2-oxidoreductase (EC 1.1.1.169), encoded by Slin_2608 or MetaCyc_GHKB_2625_MONOMER.
- H(+) + diphosphate(3-) + AMP + (R)-pantothenate <=> beta-alanine zwitterion + ATP + (R)-pantoate in the intracellular. (R)-Pantoate:beta-alanine ligase (AMP-forming) (EC 6.3.2.1), encoded by Slin_4462 or MetaCyc_GHKB_4494_MONOMER.
- H(+) + L-aspartate(1-) <=> CO(2) + beta-alanine zwitterion in the intracellular. L-aspartate 1-carboxy-lyase (beta-alanine-forming) (EC 4.1.1.11, 4.1.1.15), encoded by Slin_3464 or MetaCyc_GHKB_3489_MONOMER.
- H2O + (R)-pantothenate <=> beta-alanine zwitterion + (R)-pantoate in the intracellular. Pantothenate amidohydrolase (EC 3.5.1.22), encoded by Slin_4462.
- H(+) + N-[(R)-4-phosphonatopantothenoyl]-L-cysteinate <=> CO(2) + D-pantetheine 4'-phosphate in the intracellular. N-[(R)-4'-Phosphopantothenoyl]-L-cysteine carboxy-lyase (EC 4.1.1.36), encoded by Slin_1305 or MetaCyc_GHKB_1310_MONOMER.
- H(+) + D-pantetheine 4'-phosphate + ADP <=> pantetheine + ATP in the intracellular. ATP:pantothenate 4'-phosphotransferase (EC 2.7.1.33, 2.7.1.34), encoded by Slin_1297 or Slin_6393.
- H(+) + ATP + D-pantetheine 4'-phosphate <=> diphosphate(3-) + 3'-dephospho-CoA(2-) in the intracellular. ATP:pantetheine-4'-phosphate adenylyltransferase (EC 2.7.7.3), encoded by Slin_1465 or MetaCyc_GHKB_1471_MONOMER.
- H(+) + CoA + ADP <=> ATP + 3'-dephospho-CoA(2-) in the intracellular. ATP:dephospho-CoA 3'-phosphotransferase (EC 2.7.1.24), encoded by Slin_6325 or MetaCyc_GHKB_6382_MONOMER.
- H2O + 3'-dephospho-CoA(2-) <=> 2 H(+) + AMP + D-pantetheine 4'-phosphate in the intracellular. Dephospho-CoA nucleotidohydrolase (EC 3.6.1.9), encoded by Slin_1465.
- H2O + holo-[acyl-carrier protein] <=> apo-[acyl-carrier protein] + D-pantetheine 4'-phosphate in the intracellular. [Acyl-carrier-protein] 4'-pantetheine-phosphohydrolase (EC 3.1.4.14), no gene assigned.
- CoA + apo-[acyl-carrier protein] <=> adenosine 3',5'-bisphosphate + holo-[acyl-carrier protein] in the intracellular. CoA:apo-[acyl-carrier-protein] pantetheinephosphotransferase (EC 2.7.8.-, 2.7.8.7), encoded by MetaCyc_GHKB_3217_MONOMER or MetaCyc_GHKB_5885_MONOMER.
- H(+) + diphosphate(3-) + AMP + N-[(R)-4-phosphonatopantothenoyl]-L-cysteinate <=> ATP + (R)-4'-phosphopantothenate + L-cysteine zwitterion in the intracellular. (R)-4'-Phosphopantothenate:L-cysteine ligase (EC 6.3.2.5), encoded by Slin_1305.
- (R)-4'-phosphopantothenate + L-cysteine zwitterion + CTP(3-) <=> H(+) + diphosphate(3-) + CMP + N-[(R)-4-phosphonatopantothenoyl]-L-cysteinate in the intracellular. (R)-4'-Phosphopantothenate:L-cysteine ligase (EC 6.3.2.5), encoded by Slin_1305 or MetaCyc_GHKB_1310_MONOMER.
- H(+) + N-[(R)-4-phosphonatopantothenoyl]-L-cysteinate + ADP <=> ATP + N-[(R)-pantothenoyl]-L-cysteinate in the intracellular. ATP:pantothenate 4'-phosphotransferase (EC 2.7.1.33), encoded by Slin_1297 or Slin_6393.
- H(+) + (R)-4'-phosphopantothenate + ADP <=> ATP + (R)-pantothenate in the intracellular. ATP:pantothenate 4'-phosphotransferase (EC 2.7.1.33), encoded by Slin_1297 or Slin_6393 or MetaCyc_GHKB_6450_MONOMER.

Subsystem: Pantothenate and CoA biosynthesis